serotonin degradation in an organism or community that the file does not name
Subsystem of bsubtilis (hollowjellyfish0405/GEM-Analysis-gapseq-AlphaGEM-Zebrafish), a genome-scale metabolic model of an organism or community that the file does not name. It holds 79 reactions and 18 genes.

1. 2,5-dioxopentanoate:NADP+ 5-oxidoreductase, EC 1.2.1.26
   H2O + NADP + 2,5-Dioxopentanoate <-> 2 H+ + 2-Oxoglutarate + NADPH  (cytosol)
   Genes: sp_O06478_O06478 or sp_O34660_O34660 or sp_P39616_P39616 or sp_P39634_P39634 or sp_P42236_P42236 or sp_P42412_P42412 or sp_P46329_P46329 or sp_P71016_P71016 or sp_P94358_P94358 or sp_P94391_P94391 or sp_P94428_P94428

2. Ethanol:NAD+ oxidoreductase, EC 1.1.1.1
   NAD + Ethanol <-> H+ + NADH + Acetaldehyde  (cytosol)
   Genes: sp_C0SPA5_C0SPA5 or sp_P71017_P71017

3. Acetaldehyde:NAD+ oxidoreductase, EC 1.2.1.3, 1.1.1.70
   H2O + NAD + Acetaldehyde -> 2 H+ + NADH + Acetate  (cytosol)
   Genes: sp_O06478_O06478 or sp_O34660_O34660 or sp_P39616_P39616 or sp_P39634_P39634 or sp_P42236_P42236 or sp_P42412_P42412 or sp_P46329_P46329 or sp_P71016_P71016 or sp_P94358_P94358 or sp_P94391_P94391 or sp_P94428_P94428

4. 3-aminopropanal:NAD+ oxidoreductase, EC 1.2.1.3, 1.1.1.70
   2 H+ + NADH + beta-Alanine <-> H2O + NAD + 3-Aminopropanal  (cytosol)
   Genes: sp_O06478_O06478 or sp_O34660_O34660 or sp_P39616_P39616 or sp_P39634_P39634 or sp_P42236_P42236 or sp_P42412_P42412 or sp_P46329_P46329 or sp_P71016_P71016 or sp_P94358_P94358 or sp_P94391_P94391 or sp_P94428_P94428

5. Glycerol:NAD+ oxidoreductase, EC 1.1.1.21, 1.1.1.139
   NAD + Glycerol <-> H+ + NADH + D-Glyceraldehyde  (cytosol)
   Genes: sp_C0SPA5_C0SPA5 or sp_O32210_O32210 or sp_O34678_O34678 or sp_P71017_P71017

6. D-Glyceraldehyde:NAD+ oxidoreductase, EC 1.2.1.3, 1.1.1.70
   H2O + NAD + D-Glyceraldehyde -> 2 H+ + NADH + Glycerate  (cytosol)
   Genes: sp_O06478_O06478 or sp_O34660_O34660 or sp_P39616_P39616 or sp_P39634_P39634 or sp_P42236_P42236 or sp_P42412_P42412 or sp_P46329_P46329 or sp_P71016_P71016 or sp_P94358_P94358 or sp_P94391_P94391 or sp_P94428_P94428

7. 4-Aminobutyraldehyde:NAD+ oxidoreductase, EC 1.2.1.3, 1.1.1.70
   H2O + NADP + 4-Aminobutanal -> 2 H+ + NADPH + GABA  (cytosol)
   Genes: sp_O06478_O06478 or sp_O34660_O34660 or sp_P39616_P39616 or sp_P39634_P39634 or sp_P42236_P42236 or sp_P42412_P42412 or sp_P46329_P46329 or sp_P71016_P71016 or sp_P94358_P94358 or sp_P94391_P94391 or sp_P94428_P94428

8. Retinol:NAD+ oxidoreductase, EC 1.1.1.1
   NAD + Retinol <-> H+ + NADH + Retinal  (cytosol)
   Genes: sp_C0SPA5_C0SPA5 or sp_P71017_P71017

9. Tryptamine:oxygen oxidoreductase(deaminating)(flavin-containing), EC 1.4.3.21, 1.4.3.4, 1.4.3.9
   H2O + O2 + Tryptamine -> H2O2 + NH3 + Indoleacetaldehyde  (cytosol)
   Genes: sp_O34363_O34363

10. Indole-3-acetaldehyde:NAD+ oxidoreductase, EC 1.2.1.3, 1.1.1.70
   H2O + NAD + Indoleacetaldehyde <-> 2 H+ + NADH + Indoleacetate  (cytosol)
   Genes: sp_O06478_O06478 or sp_O34660_O34660 or sp_P39616_P39616 or sp_P39634_P39634 or sp_P42236_P42236 or sp_P42412_P42412 or sp_P46329_P46329 or sp_P71016_P71016 or sp_P94358_P94358 or sp_P94391_P94391 or sp_P94428_P94428

11. UDPglucuronate beta-D-glucuronosyltransferase(acceptor-unspecific), EC 2.4.1.17
   UDPglucuronate + Estrone <-> UDP + Estrone glucuronide  (cytosol)
   Genes: sp_O05496_O05496 or sp_O31853_O31853

12. Propane-1,3-diol:NAD+ 1-oxidoreductase, EC 1.1.1.202
   H+ + NADH + Propanal <-> NAD + Optal  (cytosol)
   Genes: sp_C0SPA5_C0SPA5 or sp_P71017_P71017

13. Tyramine:oxygen oxidoreductase(deaminating)(flavin-containing), EC 1.4.3.21, 1.4.3.4, 1.4.3.9
   H2O + O2 + Tyramine -> H2O2 + NH3 + 4-Hydroxyphenylacetaldehyde  (cytosol)
   Genes: sp_O34363_O34363

14. 4-Hydroxyphenylethanol:NAD+ oxidoreductase, EC 1.1.1.1
   NAD + Tyrosol <-> H+ + NADH + 4-Hydroxyphenylacetaldehyde  (cytosol)
   Genes: sp_C0SPA5_C0SPA5 or sp_P71017_P71017

15. UDPglucuronate beta-D-glucuronosyltransferase(acceptor-unspecific), EC 2.4.1.17
   2 H+ + 2 UDPglucuronate + Bilirubin -> 2 UDP + Bilirubin-bisglucuronoside  (cytosol)
   Genes: sp_O05496_O05496 or sp_O31853_O31853

16. UDPglucuronate beta-D-glucuronosyltransferase(acceptor-unspecific), EC 2.4.1.17
   UDPglucuronate + Androsterone <-> UDP + Androsterone glucuronide  (cytosol)
   Genes: sp_O05496_O05496 or sp_O31853_O31853

17. 17beta-hydroxysteroid UDP-glucuronosyltransferase, EC 2.4.1.17
   UDPglucuronate + Testosterone <-> UDP + Testosterone glucuronide  (cytosol)
   Genes: sp_O05496_O05496 or sp_O31853_O31853

18. Aminoacetone:oxygen oxidoreductase(deaminating)(flavin-containing), EC 1.4.3.21, 1.4.3.4, 1.4.3.9
   H2O + O2 + Aminoacetone -> H2O2 + NH3 + 2-Oxopropanal  (cytosol)
   Genes: sp_O34363_O34363

19. 4-[(1R)-2-Amino-1-hydroxyethyl]-1,2-benzenediol:oxygen oxidoreductase(deaminating)(flavin-containing), EC 1.4.3.21, 1.4.3.4, 1.4.3.9
   H2O + O2 + Arterenol -> H2O2 + NH3 + 3,4-Dihydroxymandelaldehyde  (cytosol)
   Genes: sp_O34363_O34363

20. 3,4-Dihydroxyphenylethyleneglycol:NAD+ oxidoreductase, EC 1.1.1.1
   NAD + 3,4-Dihydroxyphenylethyleneglycol <-> H+ + NADH + 3,4-Dihydroxymandelaldehyde  (cytosol)
   Genes: sp_C0SPA5_C0SPA5 or sp_P71017_P71017

21. 3,4-Dihydroxymandelaldehyde:NAD+ oxidoreductase, EC 1.2.1.3, 1.1.1.70
   H2O + NAD + 3,4-Dihydroxymandelaldehyde <-> 2 H+ + NADH + Dihydroxymandelic acid  (cytosol)
   Genes: sp_O06478_O06478 or sp_O34660_O34660 or sp_P39616_P39616 or sp_P39634_P39634 or sp_P42236_P42236 or sp_P42412_P42412 or sp_P46329_P46329 or sp_P71016_P71016 or sp_P94358_P94358 or sp_P94391_P94391 or sp_P94428_P94428

22. 4-aminobutanal:NAD+ 1-oxidoreductase, EC 1.2.1.3, 1.1.1.70
   H2O + NAD + 4-Aminobutanal -> 2 H+ + NADH + GABA  (cytosol)
   Genes: sp_O06478_O06478 or sp_O34660_O34660 or sp_P39616_P39616 or sp_P39634_P39634 or sp_P42236_P42236 or sp_P42412_P42412 or sp_P46329_P46329 or sp_P71016_P71016 or sp_P94358_P94358 or sp_P94391_P94391 or sp_P94428_P94428

23. Phenylethylalcohol:NAD+ oxidoreductase, EC 1.1.1.1
   NAD + 2-phenylethanol <-> H+ + NADH + alpha-Tolualdehyde  (cytosol)
   Genes: sp_C0SPA5_C0SPA5 or sp_P71017_P71017

24. Phenethylamine:oxygen oxidoreductase (deaminating), EC 1.4.3.21, 1.4.3.4, 1.4.3.9
   H2O + O2 + Phenethylamine -> H2O2 + NH3 + alpha-Tolualdehyde  (cytosol)
   Genes: sp_O34363_O34363

25. rxn02078, EC 2.4.1.17
   H+ + UDPglucuronate + Tretin M -> UDP + Retinoyl glucuronide  (cytosol)
   Genes: sp_O05496_O05496 or sp_O31853_O31853

26. 5-Hydroxytryptamine:oxygen oxidoreductase(deaminating)(flavin-containing), EC 1.4.3.21, 1.4.3.4, 1.4.3.9
   H2O + O2 + Serotonin -> H2O2 + NH3 + 5-Hydroxyindoleacetaldehyde  (cytosol)
   Genes: sp_O34363_O34363

27. 5-Hydroxyindoleacetaldehyde:NAD+ oxidoreductase, EC 1.2.1.3, 1.1.1.70
   H2O + NAD + 5-Hydroxyindoleacetaldehyde <-> 2 H+ + NADH + 5-Hydroxyindoleacetate  (cytosol)
   Genes: sp_O06478_O06478 or sp_O34660_O34660 or sp_P39616_P39616 or sp_P39634_P39634 or sp_P42236_P42236 or sp_P42412_P42412 or sp_P46329_P46329 or sp_P71016_P71016 or sp_P94358_P94358 or sp_P94391_P94391 or sp_P94428_P94428

28. 4-[(1R)-1-Hydroxy-2-(methylamino)ethyl]-1,2-benzenediol:oxygen oxidoreductase(deaminating)(flavin-containing), EC 1.4.3.21, 1.4.3.4, 1.4.3.9
   H2O + O2 + L-Adrenaline -> H2O2 + Methanamine + 3,4-Dihydroxymandelaldehyde  (cytosol)
   Genes: sp_O34363_O34363

29. 2-Propyn-1-al:NAD+ oxidoreductase, EC 1.2.1.3, 1.1.1.70
   H2O + NAD + 2-Propyn-1-al <-> 2 H+ + NADH + Propynoate  (cytosol)
   Genes: sp_O06478_O06478 or sp_O34660_O34660 or sp_P39616_P39616 or sp_P39634_P39634 or sp_P42236_P42236 or sp_P42412_P42412 or sp_P46329_P46329 or sp_P71016_P71016 or sp_P94358_P94358 or sp_P94391_P94391 or sp_P94428_P94428

30. D-Glucuronolactone:NAD+ oxidoreductase, EC 1.2.1.3, 1.1.1.70
   2 H2O + NAD + Glucurone -> 3 H+ + NADH + D-Glucarate  (cytosol)
   Genes: sp_O06478_O06478 or sp_O34660_O34660 or sp_P39616_P39616 or sp_P39634_P39634 or sp_P42236_P42236 or sp_P42412_P42412 or sp_P46329_P46329 or sp_P71016_P71016 or sp_P94358_P94358 or sp_P94391_P94391 or sp_P94428_P94428

31. UDPglucuronate beta-D-glucuronosyltransferase(acceptor-unspecific), EC 2.4.1.17
   UDPglucuronate + Estradiol <-> UDP + Estradiol-17beta 3-glucuronide  (cytosol)
   Genes: sp_O05496_O05496 or sp_O31853_O31853

32. 4-Trimethylammoniobutanal:NAD+ 1-oxidoreductase, EC 1.2.1.47
   H2O + NAD + 4-Trimethylammoniobutanal <-> 2 H+ + NADH + gamma-butyrobetaine  (cytosol)
   Genes: sp_O06478_O06478 or sp_O34660_O34660 or sp_P39616_P39616 or sp_P39634_P39634 or sp_P42236_P42236 or sp_P42412_P42412 or sp_P46329_P46329 or sp_P71016_P71016 or sp_P94358_P94358 or sp_P94391_P94391 or sp_P94428_P94428

33. (S)-Methylmalonate semialdehyde:NAD+ oxidoreductase, EC 1.2.1.3, 1.1.1.70
   H2O + NAD + 3-Oxo-2-methylpropanoate <-> 2 H+ + NADH + Methylmalonate  (cytosol)
   Genes: sp_O06478_O06478 or sp_O34660_O34660 or sp_P39616_P39616 or sp_P39634_P39634 or sp_P42236_P42236 or sp_P42412_P42412 or sp_P46329_P46329 or sp_P71016_P71016 or sp_P94358_P94358 or sp_P94391_P94391 or sp_P94428_P94428

34. N-Acetylputrescine:oxygen oxidoreductase(deaminating)(flavin-containing), EC 1.4.3.21, 1.4.3.4, 1.4.3.9
   H2O + O2 + N-Acetylputrescine -> H2O2 + NH3 + N4-Acetylaminobutanal  (cytosol)
   Genes: sp_O34363_O34363

35. N4-Acetylaminobutanal:NAD+ oxidoreductase, EC 1.2.1.3, 1.1.1.70
   H2O + NAD + N4-Acetylaminobutanal <-> 2 H+ + NADH + 4-Acetamidobutanoate  (cytosol)
   Genes: sp_O06478_O06478 or sp_O34660_O34660 or sp_P39616_P39616 or sp_P39634_P39634 or sp_P42236_P42236 or sp_P42412_P42412 or sp_P46329_P46329 or sp_P71016_P71016 or sp_P94358_P94358 or sp_P94391_P94391 or sp_P94428_P94428

36. Imidazole acetaldehyde:NAD+ oxidoreductase, EC 1.2.1.3, 1.1.1.70
   H2O + NAD + Imidazole acetaldehyde <-> 2 H+ + NADH + 4-Imidazoleacetate  (cytosol)
   Genes: sp_O06478_O06478 or sp_O34660_O34660 or sp_P39616_P39616 or sp_P39634_P39634 or sp_P42236_P42236 or sp_P42412_P42412 or sp_P46329_P46329 or sp_P71016_P71016 or sp_P94358_P94358 or sp_P94391_P94391 or sp_P94428_P94428

37. 4-(2-Aminoethyl)-1,2-benzenediol:oxygen oxidoreductase(deaminating)(flavin-containing), EC 1.4.3.21, 1.4.3.4, 1.4.3.9
   H2O + O2 + Dopamine -> H2O2 + NH3 + Protocatechuatealdehyde  (cytosol)
   Genes: sp_O34363_O34363

38. 3,4-Dihydroxyphenylacetaldehyde:NAD+ oxidoreductase, EC 1.2.1.29
   H2O + NAD + Protocatechuatealdehyde <-> 2 H+ + NADH + Homoprotocatechuate  (cytosol)
   Genes: sp_O06478_O06478 or sp_O34660_O34660 or sp_P39616_P39616 or sp_P39634_P39634 or sp_P42236_P42236 or sp_P42412_P42412 or sp_P46329_P46329 or sp_P71016_P71016 or sp_P94358_P94358 or sp_P94391_P94391 or sp_P94428_P94428

39. UDPglucuronate beta-D-glucuronosyltransferase(acceptor-unspecific), EC 2.4.1.17
   UDPglucuronate + Etiocholan-3alpha-ol-17-one <-> UDP + Etiocholan-3alpha-ol-17-one 3-glucuronide  (cytosol)
   Genes: sp_O05496_O05496 or sp_O31853_O31853

40. UDPglucuronate beta-D-glucuronosyltransferase(acceptor-unspecific), EC 2.4.1.17
   UDPglucuronate + 2-Methoxyestrone <-> UDP + 2-Methoxyestrone 3-glucuronide  (cytosol)
   Genes: sp_O05496_O05496 or sp_O31853_O31853

41. UDPglucuronate beta-D-glucuronosyltransferase(acceptor-unspecific), EC 2.4.1.17
   UDPglucuronate + 2-Methoxyestradiol-17beta <-> UDP + 2-Methoxy-estradiol-17beta 3-glucuronide  (cytosol)
   Genes: sp_O05496_O05496 or sp_O31853_O31853

42. N-Methylhistamine:oxygen oxidoreductase (deaminating) (copper-containing), EC 1.4.3.21, 1.4.3.4, 1.4.3.9
   H2O + O2 + 3-Methylhistamine -> H2O2 + NH3 + Methylimidazoleacetaldehyde  (cytosol)
   Genes: sp_O34363_O34363

43. UDPglucuronate beta-D-glucuronosyltransferase(acceptor-unspecific), EC 2.4.1.17
   UDPglucuronate + Estriol <-> UDP + 16-Glucuronide-estriol  (cytosol)
   Genes: sp_O05496_O05496 or sp_O31853_O31853

44. rxn03282, EC 1.1.1.1
   NAD + 5beta-Cholestane-3alpha,7alpha,26-triol <-> H+ + NADH + 3alpha,7alpha-Dihydroxy-5beta-cholestan-26-al  (cytosol)
   Genes: sp_C0SPA5_C0SPA5 or sp_P71017_P71017

45. 3alpha,7alpha-Dihydroxy-5beta-cholestan-26-al:NAD+ oxidoreductase, EC 1.2.1.3, 1.1.1.70
   H2O + NAD + 3alpha,7alpha-Dihydroxy-5beta-cholestan-26-al <-> 2 H+ + NADH + 3alpha,7alpha-Dihydroxy-5beta-cholestanate  (cytosol)
   Genes: sp_O06478_O06478 or sp_O34660_O34660 or sp_P39616_P39616 or sp_P39634_P39634 or sp_P42236_P42236 or sp_P42412_P42412 or sp_P46329_P46329 or sp_P71016_P71016 or sp_P94358_P94358 or sp_P94391_P94391 or sp_P94428_P94428

46. 3-Methoxytyramine:oxygen oxidoreductase (deaminating) (copper-containing), EC 1.4.3.21, 1.4.3.4, 1.4.3.9
   H2O + O2 + 3-Methoxytyramine -> H2O2 + NH3 + 3-Methoxy-4-hydroxyphenylacetaldehyde  (cytosol)
   Genes: sp_O34363_O34363

47. L-Normetanephrine:oxygen oxidoreductase (deaminating) (copper-containing), EC 1.4.3.21, 1.4.3.4, 1.4.3.9
   H2O + O2 + L-Normetanephrine -> H2O2 + NH3 + 3-Methoxy-4-hydroxyphenylglycolaldehyde  (cytosol)
   Genes: sp_O34363_O34363

48. 3-Methoxy-4-hydroxyphenylglycolaldehyde:NAD+ oxidoreductase, EC 1.2.1.3, 1.1.1.70
   H2O + NAD + 3-Methoxy-4-hydroxyphenylglycolaldehyde <-> 2 H+ + NADH + Vanillylmandelic acid  (cytosol)
   Genes: sp_O06478_O06478 or sp_O34660_O34660 or sp_P39616_P39616 or sp_P39634_P39634 or sp_P42236_P42236 or sp_P42412_P42412 or sp_P46329_P46329 or sp_P71016_P71016 or sp_P94358_P94358 or sp_P94391_P94391 or sp_P94428_P94428

49. L-Metanephrine:oxygen oxidoreductase (deaminating) (flavin-containing), EC 1.4.3.21, 1.4.3.4, 1.4.3.9
   H2O + O2 + L-Metanephrine -> H2O2 + Methanamine + 3-Methoxy-4-hydroxyphenylglycolaldehyde  (cytosol)
   Genes: sp_O34363_O34363

50. 3-Hydroxykynurenamine:oxygen oxidoreductase(deaminating)(flavin-containing), EC 1.4.3.21, 1.4.3.4, 1.4.3.9
   O2 + 3-Hydroxykynurenamine -> H2O2 + NH3 + Quinoline-4,8-diol  (cytosol)
   Genes: sp_O34363_O34363

51. 5-Hydroxykynurenamine:oxygen oxidoreductase(deaminating)(flavin-containing), EC 1.4.3.21, 1.4.3.4, 1.4.3.9
   O2 + 5-Hydroxykynurenamine -> H2O2 + NH3 + Quinoline-4,6-diol  (cytosol)
   Genes: sp_O34363_O34363

52. Chloroacetaldehyde:NAD+ oxidoreductase, EC 1.2.1.3, 1.1.1.70
   H2O + NAD + 2-Chloroethanal <-> 2 H+ + NADH + Chloroacetic acid  (cytosol)
   Genes: sp_O06478_O06478 or sp_O34660_O34660 or sp_P39616_P39616 or sp_P39634_P39634 or sp_P42236_P42236 or sp_P42412_P42412 or sp_P46329_P46329 or sp_P71016_P71016 or sp_P94358_P94358 or sp_P94391_P94391 or sp_P94428_P94428

53. 3-Methylbutanol:NAD(P) oxidoreductase, EC 1.1.1.1
   NAD + Isoamyl alcohol <-> H+ + NADH + 3-Methylbutanal  (cytosol)
   Genes: sp_C0SPA5_C0SPA5 or sp_P71017_P71017

54. Aldehyde:NAD+ oxidoreductase, EC 1.2.1.3, 1.1.1.70
   H2O + NAD + Perillaldehyde <-> 2 H+ + NADH + Perillic acid  (cytosol)
   Genes: sp_O06478_O06478 or sp_O34660_O34660 or sp_P39616_P39616 or sp_P39634_P39634 or sp_P42236_P42236 or sp_P42412_P42412 or sp_P46329_P46329 or sp_P71016_P71016 or sp_P94358_P94358 or sp_P94391_P94391 or sp_P94428_P94428

55. 1-hydroxymethylnaphthalene:NAD+ oxidoreductase, EC 1.1.1.1
   NAD + 1-Naphthalenemethanol <-> H+ + NADH + 1-Naphthaldehyde  (cytosol)
   Genes: sp_C0SPA5_C0SPA5 or sp_P71017_P71017

56. (2-naphthyl)methanol:NAD+ oxidoreductase, EC 1.1.1.1
   NAD + (2-Naphthyl)methanol <-> H+ + NADH + 2-Naphthaldehyde  (cytosol)
   Genes: sp_C0SPA5_C0SPA5 or sp_P71017_P71017

57. Trichloroethanol:NAD+ oxidoreductase, EC 1.1.1.1
   H+ + NADH + Chloral hydrate -> H2O + NAD + Trichloroethanol  (cytosol)
   Genes: sp_C0SPA5_C0SPA5 or sp_P71017_P71017

58. UDP-glucuronate beta-D-glucuronosyltransferase, EC 2.4.1.17
   UDPglucuronate + Trichloroethanol <-> UDP + Urochloralic acid  (cytosol)
   Genes: sp_O05496_O05496 or sp_O31853_O31853

59. 3'-Phosphoadenylylsulfate:phenol sulfotransferase, EC 2.8.2.1
   3-phosphoadenylylsulfate + Phenol -> H+ + Adenosine 3-5-bisphosphate + Arylsulfate  (cytosol)

60. 1-octanal dehydrogenase (NAD+), EC 1.2.1.3, 1.1.1.70
   H2O + NAD + octanal <-> 2 H+ + NADH + octanoate  (cytosol)
   Genes: sp_O06478_O06478 or sp_O34660_O34660 or sp_P39616_P39616 or sp_P39634_P39634 or sp_P42236_P42236 or sp_P42412_P42412 or sp_P46329_P46329 or sp_P71016_P71016 or sp_P94358_P94358 or sp_P94391_P94391 or sp_P94428_P94428

61. fatty aldehyde dehydrogenase, EC 1.2.1.3, 1.1.1.70
   H2O + NAD + 1-Octanal <-> 2 H+ + NADH + octanoate  (cytosol)
   Genes: sp_O06478_O06478 or sp_O34660_O34660 or sp_P39616_P39616 or sp_P39634_P39634 or sp_P42236_P42236 or sp_P42412_P42412 or sp_P46329_P46329 or sp_P71016_P71016 or sp_P94358_P94358 or sp_P94391_P94391 or sp_P94428_P94428

62. rxn11787, EC 2.4.1.17
   UDPglucuronate + SN-38 <-> UDP + SN-38G  (cytosol)
   Genes: sp_O05496_O05496 or sp_O31853_O31853

63. rxn11789, EC 2.4.1.17
   UDPglucuronate + Codeine <-> UDP + Codeine-6-glucuronide  (cytosol)
   Genes: sp_O05496_O05496 or sp_O31853_O31853

64. rxn11790, EC 2.4.1.17
   UDPglucuronate + Morphine <-> UDP + Morphine-3-glucuronide  (cytosol)
   Genes: sp_O05496_O05496 or sp_O31853_O31853

65. rxn11791, EC 2.4.1.17
   UDPglucuronate + Morphine <-> UDP + Morphine-6-glucuronide  (cytosol)
   Genes: sp_O05496_O05496 or sp_O31853_O31853

66. alcophosphamide:NAD+ oxidoreductase, EC 1.1.1.1
   H+ + NADH + Aldophosphamide <-> NAD + Alcophosphamide  (cytosol)
   Genes: sp_C0SPA5_C0SPA5 or sp_P71017_P71017

67. 2-phenyl-1,3-propanediol monocarbamate:NAD+ oxidoreductase, EC 1.1.1.1
   NAD + 2-Phenyl-1,3-propanediol monocarbamate <-> H+ + NADH + 3-Carbamoyl-2-phenylpropionaldehyde  (cytosol)
   Genes: sp_C0SPA5_C0SPA5 or sp_P71017_P71017

68. 4-hydroxy-5-phenyltetrahydro-1,3-oxazin-2-one:NAD+ oxidoreductase, EC 1.1.1.1
   NAD + 4-Hydroxy-5-phenyltetrahydro-1,3-oxazin-2-one <-> H+ + NADH + 5-Phenyl-1,3-oxazinane-2,4-dione  (cytosol)
   Genes: sp_C0SPA5_C0SPA5 or sp_P71017_P71017

69. didemethylcitalopram:oxygen oxidoreductase(deaminating)(flavin-containing), EC 1.4.3.21, 1.4.3.4, 1.4.3.9
   H2O + O2 + Didemethylcitalopram -> H2O2 + NH3 + Citalopram aldehyde  (cytosol)
   Genes: sp_O34363_O34363

70. Citalopram:oxygen oxidoreductase(deaminating)(flavin-containing), EC 1.4.3.21, 1.4.3.4, 1.4.3.9
   H2O + O2 + Citalopram -> H2O2 + Citalopram aldehyde + (CH3)2NH  (cytosol)
   Genes: sp_O34363_O34363

71. Demethylcitalopram:oxygen oxidoreductase(deaminating)(flavin-containing), EC 1.4.3.21, 1.4.3.4, 1.4.3.9
   H2O + O2 + Demethylcitalopram -> H2O2 + Methanamine + Citalopram aldehyde  (cytosol)
   Genes: sp_O34363_O34363

72. UDPglucuronate beta-D-glucuronosyltransferase (acceptor-unspecific), EC 2.4.1.17
   UDPglucuronate + ROH <-> UDP + Glucuronide  (cytosol)
   Genes: sp_O05496_O05496 or sp_O31853_O31853

73. trans-3-Chloro-2-propene-1-ol:NAD+ oxidoreductase, EC 1.1.1.1
   NAD + trans-3-Chloro-2-propene-1-ol <-> H+ + NADH + 3-Chloroallyl aldehyde  (cytosol)
   Genes: sp_C0SPA5_C0SPA5 or sp_P71017_P71017

74. cis-3-Chloro-2-propene-1-ol:NAD+ oxidoreductase, EC 1.1.1.1
   NAD + cis-3-Chloro-2-propene-1-ol <-> H+ + NADH + cis-3-Chloroallyl aldehyde  (cytosol)
   Genes: sp_C0SPA5_C0SPA5 or sp_P71017_P71017

75. UDP-glucuronate glucuronohydrolase, EC 2.4.1.17
   H2O + UDPglucuronate -> UDP + Glucuronate  (cytosol)
   Genes: sp_O05496_O05496 or sp_O31853_O31853

76. UDP-glucuronate glucuronohydrolase, EC 2.4.1.17
   H2O + UDPglucuronate -> UDP + beta-D-Glucuronic acid  (cytosol)
   Genes: sp_O05496_O05496 or sp_O31853_O31853

77. R09426, EC 2.4.1.17
   UDPglucuronate + 4-(Methylnitrosamino)-1-(3-pyridyl)-1-butanol <-> UDP + 4-(Methylnitrosamino)-1-(3-pyridyl)-1-butanol glucuronide  (cytosol)
   Genes: sp_O05496_O05496 or sp_O31853_O31853

78. R09427, EC 2.4.1.17
   H+ + UDPglucuronate + 4-(Methylnitrosamino)-1-(3-pyridyl)-1-butanol <-> UDP + NNAL-N-glucuronide  (cytosol)
   Genes: sp_O05496_O05496 or sp_O31853_O31853

79. 3-Butyn-1-al:NAD+ oxidoreductase, EC 1.2.1.3, 1.1.1.70
   H2O + NAD + 3-Butyn-1-al <-> 2 H+ + NADH + 3-Butynoate  (cytosol)
   Genes: sp_O06478_O06478 or sp_O34660_O34660 or sp_P39616_P39616 or sp_P39634_P39634 or sp_P42236_P42236 or sp_P42412_P42412 or sp_P46329_P46329 or sp_P71016_P71016 or sp_P94358_P94358 or sp_P94391_P94391 or sp_P94428_P94428

Genes: sp_O06478_O06478, sp_O34660_O34660, sp_P39616_P39616, sp_P39634_P39634, sp_P42236_P42236, sp_P42412_P42412, sp_P46329_P46329, sp_P71016_P71016, sp_P94358_P94358, sp_P94391_P94391, sp_P94428_P94428, sp_C0SPA5_C0SPA5, sp_P71017_P71017, sp_O32210_O32210, sp_O34678_O34678, sp_O34363_O34363, sp_O05496_O05496, sp_O31853_O31853